blankName (saracardoso/Metabolic_Models): Fatty acid activation (cytosolic)
Organism: Homo sapiens
67 reactions and 17 genes.

reaction | equation | compartment | EC | gene rule | PMID
MAR00156 | AMP + butyryl-CoA + PPi <-> ATP + butyrate + CoA | cytosol | 6.2.1.2 | ACSM3 or ACSM2B or ACSM1 or ACSM5 or ACSM2A or ACSM4 | -
MAR00165 | AMP + pentanoyl-CoA + PPi <-> ATP + CoA + valeric acid | cytosol | 6.2.1.2 | ACSM3 or ACSM2B or ACSM1 or ACSM5 or ACSM2A or ACSM4 | -
MAR00168 | AMP + hexanoyl-CoA + PPi <-> ATP + CoA + hexanoic acid | cytosol | 6.2.1.2 | ACSM3 or ACSM2B or ACSM1 or ACSM5 or ACSM2A or ACSM4 | -
MAR00171 | AMP + heptanoyl-CoA + PPi -> ATP + CoA + heptylic acid | cytosol | 6.2.1.2 | ACSM3 or ACSM2B or ACSM1 or ACSM5 or ACSM2A or ACSM4 | - Closed in the default model.
MAR00174 | AMP + octanoyl-CoA + PPi <-> ATP + CoA + octanoic acid | cytosol | 6.2.1.2 | ACSM3 or ACSM2B or ACSM1 or ACSM5 or ACSM2A or ACSM4 | -
MAR00177 | AMP + nonanoyl-CoA + PPi -> ATP + CoA + nonanoic acid | cytosol | 6.2.1.2 | ACSM3 or ACSM2B or ACSM1 or ACSM5 or ACSM2A or ACSM4 | - Closed in the default model.
MAR00180 | AMP + decanoyl-CoA + PPi <-> ATP + CoA + decanoic acid | cytosol | 6.2.1.2 | ACSM3 or ACSM2B or ACSM1 or ACSM5 or ACSM2A or ACSM4 | -
MAR00184 | AMP + PPi + undecanoyl-CoA -> ATP + CoA + undecylic acid | cytosol | 6.2.1.2 | ACSM3 or ACSM2B or ACSM1 or ACSM5 or ACSM2A or ACSM4 | - Closed in the default model.
MAR00188 | AMP + lauroyl-CoA + PPi <-> ATP + CoA + lauric acid | cytosol | 6.2.1.3 | ACSL4 or ACSBG1 or ACSL3 or ACSBG2 or SLC27A2 or ACSL1 or ACSL6 or ACSL5 or MEIKIN | -
MAR00192 | AMP + PPi + tridecanoyl-CoA <-> ATP + CoA + tridecylic acid | cytosol | 6.2.1.3 | ACSL4 or ACSBG1 or ACSL3 or ACSBG2 or SLC27A2 or ACSL1 or ACSL6 or ACSL5 or MEIKIN | -
MAR00196 | AMP + myristoyl-CoA + PPi <-> ATP + CoA + myristic acid | cytosol | 6.2.1.3 | ACSL4 or ACSBG1 or ACSL3 or ACSBG2 or SLC27A2 or ACSL1 or ACSL6 or ACSL5 or MEIKIN | -
MAR00200 | (9E)-tetradecenoic acid + ATP + CoA <-> (9E)-tetradecenoyl-CoA + AMP + PPi | cytosol | 6.2.1.3 | ACSL4 or ACSBG1 or ACSL3 or ACSBG2 or SLC27A2 or ACSL1 or ACSL6 or ACSL5 or MEIKIN | -
MAR00204 | (7Z)-tetradecenoic acid + ATP + CoA <-> (7Z)-tetradecenoyl-CoA + AMP + PPi | cytosol | 6.2.1.3 | ACSL4 or ACSBG1 or ACSL3 or ACSBG2 or SLC27A2 or ACSL1 or ACSL6 or ACSL5 or MEIKIN | -
MAR00209 | 5-tetradecenoyl-CoA + AMP + PPi <-> ATP + CoA + physeteric acid | cytosol | 6.2.1.3 | ACSL4 or ACSBG1 or ACSL3 or ACSBG2 or SLC27A2 or ACSL1 or ACSL6 or ACSL5 or MEIKIN | -
MAR00213 | AMP + pentadecanoyl-CoA + PPi <-> ATP + CoA + pentadecylic acid | cytosol | 6.2.1.3 | ACSL4 or ACSBG1 or ACSL3 or ACSBG2 or SLC27A2 or ACSL1 or ACSL6 or ACSL5 or MEIKIN | -
MAR00217 | AMP + palmitoyl-CoA + PPi <-> ATP + CoA + palmitate | cytosol | 6.2.1.3 | ACSL4 or ACSBG1 or ACSL3 or ACSBG2 or SLC27A2 or ACSL1 or ACSL6 or ACSL5 or MEIKIN | 8584017, 10548543, 17379924, 17681178, 10548543
MAR00226 | AMP + palmitoleoyl-CoA + PPi <-> ATP + CoA + palmitolate | cytosol | 6.2.1.3 | ACSL4 or ACSBG1 or ACSL3 or ACSBG2 or SLC27A2 or ACSL1 or ACSL6 or ACSL5 or MEIKIN | 8584017, 9784915, 10479480
MAR00233 | 7-hexadecenoyl-CoA + AMP + PPi <-> 7-palmitoleic acid + ATP + CoA | cytosol | 6.2.1.3 | ACSL4 or ACSBG1 or ACSL3 or ACSBG2 or SLC27A2 or ACSL1 or ACSL6 or ACSL5 or MEIKIN | -
MAR00237 | AMP + heptadecanoyl-CoA + PPi <-> ATP + CoA + margaric acid | cytosol | 6.2.1.3 | ACSL4 or ACSBG1 or ACSL3 or ACSBG2 or SLC27A2 or ACSL1 or ACSL6 or ACSL5 or MEIKIN | -
MAR00241 | (10Z)-heptadecenoic acid + ATP + CoA <-> (10Z)-heptadecenoyl-CoA + AMP + PPi | cytosol | 6.2.1.3 | ACSL4 or ACSBG1 or ACSL3 or ACSBG2 or SLC27A2 or ACSL1 or ACSL6 or ACSL5 or MEIKIN | -
MAR00245 | 9-heptadecenoyl-CoA + AMP + PPi <-> 9-heptadecylenic acid + ATP + CoA | cytosol | 6.2.1.3 | ACSL4 or ACSBG1 or ACSL3 or ACSBG2 or SLC27A2 or ACSL1 or ACSL6 or ACSL5 or MEIKIN | -
MAR00249 | AMP + PPi + stearoyl-CoA <-> ATP + CoA + stearate | cytosol | 6.2.1.3 | ACSL4 or ACSBG1 or ACOT2 or ACSL3 or ACSBG2 or SLC27A2 or ACSL1 or ACSL6 or ACOT4 or ACSL5 or MEIKIN | 8584017
MAR00255 | (13Z)-octadecenoic acid + ATP + CoA <-> (13Z)-octadecenoyl-CoA + AMP + PPi | cytosol | 6.2.1.3 | ACSL4 or ACSBG1 or ACSL3 or ACSBG2 or SLC27A2 or ACSL1 or ACSL6 or ACSL5 or MEIKIN | -
MAR00271 | (13Z)-octadecenoyl-CoA + AMP + PPi <-> (7Z)-octadecenoic acid + ATP + CoA | cytosol | 6.2.1.3 | ACSL4 or ACSBG1 or ACSL3 or ACSBG2 or SLC27A2 or ACSL1 or ACSL6 or ACSL5 or MEIKIN | -
MAR00259 | AMP + cis-vaccenoyl-CoA + PPi <-> ATP + cis-vaccenic acid + CoA | cytosol | 6.2.1.3 | ACSL4 or ACSBG1 or ACSL3 or ACSBG2 or SLC27A2 or ACSL1 or ACSL6 or ACSL5 or MEIKIN | -
MAR00263 | ATP + CoA + oleate -> AMP + oleoyl-CoA + PPi | cytosol | 6.2.1.3 | ACSL4 or ACSBG1 or ACSL3 or ACSBG2 or SLC27A2 or ACSL1 or ACSL6 or ACSL5 or MEIKIN | 8584017
MAR00267 | (9E)-octadecenoyl-CoA + AMP + PPi <-> ATP + CoA + elaidate | cytosol | 6.2.1.3 | ACSL4 or ACSBG1 or ACSL3 or ACSBG2 or SLC27A2 or ACSL1 or ACSL6 or ACSL5 or MEIKIN | -
MAR00275 | (6Z,9Z)-octadecadienoic acid + ATP + CoA <-> (6Z,9Z)-octadecadienoyl-CoA + AMP + PPi | cytosol | 6.2.1.3 | ACSL4 or ACSBG1 or ACSL3 or ACSBG2 or SLC27A2 or ACSL1 or ACSL6 or ACSL5 or MEIKIN | -
MAR00279 | AMP + nonadecanoyl-CoA + PPi <-> ATP + CoA + nonadecylic acid | cytosol | 6.2.1.3 | ACSL4 or ACSBG1 or ACSL3 or ACSBG2 or SLC27A2 or ACSL1 or ACSL6 or ACSL5 or MEIKIN | -
MAR00283 | AMP + eicosanoyl-CoA + PPi <-> ATP + CoA + eicosanoate | cytosol | 6.2.1.3 | ACSL4 or ACSBG1 or ACSL3 or ACSBG2 or SLC27A2 or ACSL1 or ACSL6 or ACSL5 or MEIKIN | -
MAR00289 | (13Z)-eicosenoic acid + ATP + CoA <-> (13Z)-eicosenoyl-CoA + AMP + PPi | cytosol | 6.2.1.3 | ACSL4 or ACSBG1 or ACSL3 or ACSBG2 or SLC27A2 or ACSL1 or ACSL6 or ACSL5 or MEIKIN | -
MAR00293 | (11Z)-eicosenoyl-CoA + AMP + PPi <-> ATP + cis-gondoic acid + CoA | cytosol | 6.2.1.3 | ACSL4 or ACSBG1 or ACSL3 or ACSBG2 or SLC27A2 or ACSL1 or ACSL6 or ACSL5 or MEIKIN | -
MAR00297 | 9-eicosenoic acid + ATP + CoA <-> 9-eicosenoyl-CoA + AMP + PPi | cytosol | 6.2.1.3 | ACSL4 or ACSBG1 or ACSL3 or ACSBG2 or SLC27A2 or ACSL1 or ACSL6 or ACSL5 or MEIKIN | -
MAR00301 | (8Z,11Z)-eicosadienoyl-CoA + AMP + PPi <-> 8,11-eicosadienoic acid + ATP + CoA | cytosol | 6.2.1.3 | ACSL4 or ACSBG1 or ACSL3 or ACSBG2 or SLC27A2 or ACSL1 or ACSL6 or ACSL5 or MEIKIN | -
MAR00305 | (5Z,8Z,11Z)-eicosatrienoyl-CoA + AMP + PPi <-> ATP + CoA + mead acid | cytosol | 6.2.1.3 | ACSL4 or ACSBG1 or ACSL3 or ACSBG2 or SLC27A2 or ACSL1 or ACSL6 or ACSL5 or MEIKIN | -
MAR00309 | AMP + heneicosanoyl-CoA + PPi <-> ATP + CoA + henicosanoic acid | cytosol | 6.2.1.3 | ACSL4 or ACSBG1 or ACSL3 or ACSBG2 or SLC27A2 or ACSL1 or ACSL6 or ACSL5 or MEIKIN | -
MAR00313 | AMP + docosanoyl-CoA + PPi <-> ATP + behenic acid + CoA | cytosol | 6.2.1.3 | ACSL4 or ACSBG1 or ACSL3 or ACSBG2 or SLC27A2 or ACSL1 or ACSL6 or ACSL5 or MEIKIN | -
MAR00319 | (13Z)-docosenoyl-CoA + AMP + PPi <-> ATP + cis-erucic acid + CoA | cytosol | 6.2.1.3 | ACSL4 or ACSBG1 or ACSL3 or ACSBG2 or SLC27A2 or ACSL1 or ACSL6 or ACSL5 or MEIKIN | -
MAR00323 | (11Z)-docosenoyl-CoA + AMP + PPi <-> ATP + cis-cetoleic acid + CoA | cytosol | 6.2.1.3 | ACSL4 or ACSBG1 or ACSL3 or ACSBG2 or SLC27A2 or ACSL1 or ACSL6 or ACSL5 or MEIKIN | -
MAR00327 | AMP + PPi + tricosanoyl-CoA <-> ATP + CoA + tricosanoic acid | cytosol | 6.2.1.3 | ACSL4 or ACSBG1 or ACSL3 or ACSBG2 or SLC27A2 or ACSL1 or ACSL6 or ACSL5 or MEIKIN | -
MAR00331 | AMP + PPi + tetracosanoyl-CoA <-> ATP + CoA + lignocerate | cytosol | 6.2.1.3 | ACSL4 or ACSBG1 or ACSL3 or ACSBG2 or SLC27A2 or ACSL1 or ACSL6 or ACSL5 or MEIKIN | -
MAR00337 | (15Z)-tetracosenoyl-CoA + AMP + PPi <-> ATP + CoA + nervonic acid | cytosol | 6.2.1.3 | ACSL4 or ACSBG1 or ACSL3 or ACSBG2 or SLC27A2 or ACSL1 or ACSL6 or ACSL5 or MEIKIN | -
MAR00341 | AMP + hexacosanoyl-CoA + PPi <-> ATP + cerotic acid + CoA | cytosol | 6.2.1.3 | ACSL4 or ACSBG1 or ACSL3 or ACSBG2 or SLC27A2 or ACSL1 or ACSL6 or ACSL5 or MEIKIN | -
MAR00345 | AMP + hexacosenoyl-CoA + PPi <-> ATP + CoA + ximenic acid | cytosol | 6.2.1.3 | ACSL4 or ACSBG1 or ACSL3 or ACSBG2 or SLC27A2 or ACSL1 or ACSL6 or ACSL5 or MEIKIN | -
MAR00349 | AMP + linolenoyl-CoA + PPi <-> ATP + CoA + linolenate | cytosol | 6.2.1.3 | ACSL4 or ACSBG1 or ACSL3 or ACSBG2 or SLC27A2 or ACSL1 or ACSL6 or ACSL5 or MEIKIN | -
MAR00353 | (6Z,9Z,12Z,15Z)-octadecatetraenoyl-CoA + AMP + PPi <-> ATP + CoA + stearidonic acid | cytosol | 6.2.1.3 | ACSL4 or ACSBG1 or ACSL3 or ACSBG2 or SLC27A2 or ACSL1 or ACSL6 or ACSL5 or MEIKIN | -
MAR00357 | (8Z,11Z,14Z,17Z)-eicosatetraenoyl-CoA + AMP + PPi <-> ATP + CoA + omega-3-arachidonic acid | cytosol | 6.2.1.3 | ACSL4 or ACSBG1 or ACSL3 or ACSBG2 or SLC27A2 or ACSL1 or ACSL6 or ACSL5 or MEIKIN | -
MAR00361 | (5Z,8Z,11Z,14Z,17Z)-eicosapentaenoyl-CoA + AMP + PPi <-> ATP + CoA + EPA | cytosol | 6.2.1.3 | ACSL4 or ACSBG1 or ACSL3 or ACSBG2 or SLC27A2 or ACSL1 or ACSL6 or ACSL5 or MEIKIN | 10479480, 9784915, 10479480, 9784915
MAR00365 | (7Z,10Z,13Z,16Z,19Z)-docosapentaenoyl-CoA + AMP + PPi <-> ATP + CoA + DPA | cytosol | 6.2.1.3 | ACSL4 or ACSBG1 or ACSL3 or ACSBG2 or SLC27A2 or ACSL1 or ACSL6 or ACSL5 or MEIKIN | -
MAR00369 | (9Z,12Z,15Z,18Z,21Z)-TPA + ATP + CoA <-> (9Z,12Z,15Z,18Z,21Z)-tetracosapentaenoyl-CoA + AMP + PPi | cytosol | 6.2.1.3 | ACSL4 or ACSBG1 or ACSL3 or ACSBG2 or SLC27A2 or ACSL1 or ACSL6 or ACSL5 or MEIKIN | -
MAR00373 | (6Z,9Z,12Z,15Z,18Z,21Z)-THA + ATP + CoA <-> (6Z,9Z,12Z,15Z,18Z,21Z)-tetracosahexaenoyl-CoA + AMP + PPi | cytosol | 6.2.1.3 | ACSL4 or ACSBG1 or ACSL3 or ACSBG2 or SLC27A2 or ACSL1 or ACSL6 or ACSL5 or MEIKIN | 9784915, 9784915
MAR00377 | (4Z,7Z,10Z,13Z,16Z,19Z)-docosahexaenoyl-CoA + AMP + PPi <-> ATP + CoA + DHA | cytosol | 6.2.1.3 | ACSL4 or ACSBG1 or ACSL3 or ACSBG2 or SLC27A2 or ACSL1 or ACSL6 or ACSL5 or MEIKIN | -
MAR00381 | (11Z,14Z,17Z)-eicosatrienoic acid + ATP + CoA <-> (11Z,14Z,17Z)-eicosatrienoyl-CoA + AMP + PPi | cytosol | 6.2.1.3 | ACSL4 or ACSBG1 or ACSL3 or ACSBG2 or SLC27A2 or ACSL1 or ACSL6 or ACSL5 or MEIKIN | -
MAR00385 | 13,16,19-docosatrienoic acid + ATP + CoA <-> 13,16,19-docosatrienoyl-CoA + AMP + PPi | cytosol | 6.2.1.3 | ACSL4 or ACSBG1 or ACSL3 or ACSBG2 or SLC27A2 or ACSL1 or ACSL6 or ACSL5 or MEIKIN | -
MAR00389 | 10,13,16,19-docosatetraenoic acid + ATP + CoA <-> 10,13,16,19-docosatetraenoyl-CoA + AMP + PPi | cytosol | 6.2.1.3 | ACSL4 or ACSBG1 or ACSL3 or ACSBG2 or SLC27A2 or ACSL1 or ACSL6 or ACSL5 or MEIKIN | -
MAR00393 | 12,15,18,21-tetracosatetraenoic acid + ATP + CoA <-> 12,15,18,21-tetracosatetraenoyl-CoA + AMP + PPi | cytosol | 6.2.1.3 | ACSL4 or ACSBG1 or ACSL3 or ACSBG2 or SLC27A2 or ACSL1 or ACSL6 or ACSL5 or MEIKIN | -
MAR00397 | AMP + linoleoyl-CoA + PPi <-> ATP + CoA + linoleate | cytosol | 6.2.1.3 | ACSL4 or ACSBG1 or ACSL3 or ACSBG2 or SLC27A2 or ACSL1 or ACSL6 or ACSL5 or MEIKIN | 8584017
MAR00401 | AMP + gamma-linolenoyl-CoA + PPi <-> ATP + CoA + gamma-linolenate | cytosol | 6.2.1.3 | ACSL4 or ACSBG1 or ACSL3 or ACSBG2 or SLC27A2 or ACSL1 or ACSL6 or ACSL5 or MEIKIN | 8584017
MAR00405 | AMP + dihomo-gamma-linolenoyl-CoA + PPi <-> ATP + CoA + dihomo-gamma-linolenate | cytosol | 6.2.1.3 | ACSL4 or ACSBG1 or ACSL3 or ACSBG2 or SLC27A2 or ACSL1 or ACSL6 or ACSL5 or MEIKIN | -
MAR00409 | AMP + arachidonyl-CoA + PPi <-> arachidonate + ATP + CoA | cytosol | 6.2.1.3 | ACSL4 or ACSBG1 or ACSL3 or ACSBG2 or SLC27A2 or ACSL1 or ACSL6 or ACSL5 or MEIKIN | 8584017, 12525535, 11889465
MAR00413 | (7Z,10Z,13Z,16Z)-docosatetraenoyl-CoA + AMP + PPi <-> adrenic acid + ATP + CoA | cytosol | 6.2.1.3 | ACSL4 or ACSBG1 or ACSL3 or ACSBG2 or SLC27A2 or ACSL1 or ACSL6 or ACSL5 or MEIKIN | -
MAR00417 | (9Z,12Z,15Z,18Z)-TTA + ATP + CoA <-> (9Z,12Z,15Z,18Z)-tetracosatetraenoyl-CoA + AMP + PPi | cytosol | 6.2.1.3 | ACSL4 or ACSBG1 or ACSL3 or ACSBG2 or SLC27A2 or ACSL1 or ACSL6 or ACSL5 or MEIKIN | -
MAR00421 | (6Z,9Z,12Z,15Z,18Z)-TPA + ATP + CoA <-> (6Z,9Z,12Z,15Z,18Z)-tetracosapentaenoyl-CoA + AMP + PPi | cytosol | 6.2.1.3 | ACSL4 or ACSBG1 or ACSL3 or ACSBG2 or SLC27A2 or ACSL1 or ACSL6 or ACSL5 or MEIKIN | 10479480, 9784915, 10479480, 9784915
MAR00425 | (4Z,7Z,10Z,13Z,16Z)-DPA + ATP + CoA <-> (4Z,7Z,10Z,13Z,16Z)-docosapentaenoyl-CoA + AMP + PPi | cytosol | 6.2.1.3 | ACSL4 or ACSBG1 or ACSL3 or ACSBG2 or SLC27A2 or ACSL1 or ACSL6 or ACSL5 or MEIKIN | -
MAR00429 | (11Z,14Z)-eicosadienoic acid + ATP + CoA <-> (11Z,14Z)-eicosadienoyl-CoA + AMP + PPi | cytosol | 6.2.1.3 | ACSL4 or ACSBG1 or ACSL3 or ACSBG2 or SLC27A2 or ACSL1 or ACSL6 or ACSL5 or MEIKIN | -
MAR00433 | (13Z,16Z)-docosadienoic acid + ATP + CoA <-> (13Z,16Z)-docosadienoyl-CoA + AMP + PPi | cytosol | 6.2.1.3 | ACSL4 or ACSBG1 or ACSL3 or ACSBG2 or SLC27A2 or ACSL1 or ACSL6 or ACSL5 or MEIKIN | -
MAR00437 | 10,13,16-docosatrienoyl-CoA + AMP + PPi <-> 10,13,16-docosatriynoic acid + ATP + CoA | cytosol | 6.2.1.3 | ACSL4 or ACSBG1 or ACSL3 or ACSBG2 or SLC27A2 or ACSL1 or ACSL6 or ACSL5 or MEIKIN | -

Genes: ACSM3, ACSM2B, ACSM1, ACSM5, ACSM2A, ACSM4, ACSL4, ACSBG1, ACSL3, ACSBG2, SLC27A2, ACSL1, ACSL6, ACSL5, MEIKIN, ACOT2, ACOT4